A KEGG organism pathway
Organism: Burkholderia thailandensis MSMB59 (Prokaryotes > Bacteria > Betaproteobacteria > Burkholderia)
The steps and any description are KEGG's general ones. This genome's genes are matched to them by orthology.
Only part of this genome's gene assignments is listed here.

## Reaction sequence 1
1. Anthranilate => Catechol. Anthranilate + Oxygen + NADH + H+ <=> Catechol + Ammonia + CO2 + NAD+ (R00823, EC 1.14.12.1). Catalysed by anthranilate 1,2-dioxygenase large subunit: BTHA_4604; anthranilate 1,2-dioxygenase small subunit: BTHA_4603; anthranilate 1,2-dioxygenase ferredoxin component: ndoA (BTHA_4602); anthranilate 1,2-dioxygenase ferredoxin reductase component: BTHA_4601. Alternatively: Anthranilate + Oxygen + NADPH + H+ <=> Catechol + Ammonia + CO2 + NADP+ (R00825, EC 1.14.12.1). Catalysed by anthranilate 1,2-dioxygenase large subunit: BTHA_4604; anthranilate 1,2-dioxygenase small subunit: BTHA_4603; anthranilate 1,2-dioxygenase ferredoxin component: ndoA; anthranilate 1,2-dioxygenase ferredoxin reductase component: BTHA_4601.

## Further reactions
* Anthranilate => Anthraniloyl-CoA. ATP + Anthranilate + CoA <=> AMP + Diphosphate + Anthraniloyl-CoA (R00982, EC 6.2.1.32). Catalysed by 2-aminobenzoate-CoA ligase: BTHA_5524.
* Benzoyl phosphate => Benzoate. Benzoyl phosphate + H2O <=> Benzoate + Orthophosphate (R01421, EC 3.6.1.7). Catalysed by acylphosphatase: acyP (BTHA_5228).
* 4-Hydroxybenzaldehyde => 4-Hydroxybenzoate. 4-Hydroxybenzaldehyde + NAD+ + H2O <=> 4-Hydroxybenzoate + NADH + H+ (R01293, EC 1.2.1.28). Catalysed by benzaldehyde dehydrogenase (NAD): BTHA_3215.
* 4-Hydroxyphenylglyoxylate => 4-Hydroxybenzaldehyde. 4-Hydroxyphenylglyoxylate <=> 4-Hydroxybenzaldehyde + CO2 (R02672, EC 4.1.1.7). Catalysed by benzoylformate decarboxylase: mdlC (BTHA_3216).
* Links Ferulate and Feruloyl-CoA. Ferulate + CoA + ATP <=> Feruloyl-CoA + Products of ATP breakdown (R05744, EC 6.2.1.34). Catalysed by trans-feruloyl-CoA synthase: BTHA_370.
* alpha-Oxo-benzeneacetic acid => Benzaldehyde. alpha-Oxo-benzeneacetic acid <=> Benzaldehyde + CO2 (R01764, EC 4.1.1.7). Catalysed by benzoylformate decarboxylase: mdlC.
* Benzaldehyde => Benzoate. Benzaldehyde + NAD+ + H2O <=> Benzoate + NADH + H+ (R01419, EC 1.2.1.28). Catalysed by benzaldehyde dehydrogenase (NAD): BTHA_3215.
* Phenol => 4-Hydroxybenzoate. 4-Hydroxybenzoate <=> Phenol + CO2 (R01238, EC 4.1.1.61). Catalysed by flavin prenyltransferase: BTHA_845.
* Crotonoyl-CoA => (S)-3-Hydroxybutanoyl-CoA. (S)-3-Hydroxybutanoyl-CoA <=> Crotonoyl-CoA + H2O (R03026, EC 4.2.1.17). Catalysed by enoyl-CoA hydratase: BTHA_881.
* Thiobenzamide => Thiobenzamide S-oxide. Thiobenzamide + Oxygen + NADPH + H+ <=> Thiobenzamide S-oxide + NADP+ + H2O (R07836, EC 1.14.13.-). Catalysed by monooxygenase: ethA (BTHA_4687).
* Thiobenzamide S-oxide => Thiobenzamide S,S-dioxide. Thiobenzamide S-oxide + NADPH + H+ + Oxygen <=> Thiobenzamide S,S-dioxide + NADP+ + H2O (R07837, EC 1.14.13.-). Catalysed by monooxygenase: ethA.
* Benzamide => Benzoate. Benzamide + H2O <=> Benzoate + Ammonia (R05590, EC 3.5.1.4). Catalysed by amidase: BTHA_3713, BTHA_4373, BTHA_4765, BTHA_598.

The pathway described above: Aminobenzoate degradation - Burkholderia thailandensis MSMB59
KEGG pathway btv00627
Class: Metabolism > Xenobiotics biodegradation and metabolism

## Modules complete in this genome
* Anthranilate degradation, anthranilate => catechol (M00637)
